blankName (saracardoso/Metabolic_Models): Transport reactions (part 20 of 21)
Organism: Homo sapiens
4034 reactions and 586 genes.

3808. Transport of 1-Arachidonoylglycerophosphoinositol
   1-Arachidonoylglycerophosphoinositol [cytosol] -> 1-Arachidonoylglycerophosphoinositol [extracellular]
   Evidence: PMID 8145081 Closed in the default model.

3809. Transport of 1-Arachidonoylglycerophosphoinositol, Vescicular
   1-Arachidonoylglycerophosphoinositol [extracellular] -> 1-Arachidonoylglycerophosphoinositol [cytosol]
   Evidence: PMID 10856719 Closed in the default model.

3810. Transport of 1-Stearoylglycerophosphoinositol
   1-Stearoylglycerophosphoinositol [cytosol] -> 1-Stearoylglycerophosphoinositol [extracellular]
   Evidence: PMID 8145081 Closed in the default model.

3811. Transport of 1-Stearoylglycerophosphoinositol, Vescicular
   1-Stearoylglycerophosphoinositol [extracellular] -> 1-Stearoylglycerophosphoinositol [cytosol]
   Evidence: PMID 10856719 Closed in the default model.

3812. Transport of 1-Docosahexenoylglycerophosphocholine (Delta 4, 7, 10, 13, 16, 19), Sn1-Lpc (22:6), EC 3.6.3.44, 3.6.3.1
   ATP [cytosol] + H2O [cytosol] + 1-Docosahexenoylglycerophosphocholine (Delta 4, 7, 10, 13, 16, 19), Sn1-Lpc (22:6) [cytosol] -> ADP [cytosol] + H+ [cytosol] + Pi [cytosol] + 1-Docosahexenoylglycerophosphocholine (Delta 4, 7, 10, 13, 16, 19), Sn1-Lpc (22:6) [extracellular]
   Genes: ABCB4 or ATP8B1 or ATP8B2 or ABCA1 or ATP10A
   Evidence: PMID 9070263, 11355874, 25947375 Closed in the default model.

3813. Transport of 1-Docosahexenoylglycerophosphocholine (Delta 4, 7, 10, 13, 16, 19), Sn1-Lpc (22:6), Vescicular, EC 3.6.3.44, 3.6.3.1
   1-Docosahexenoylglycerophosphocholine (Delta 4, 7, 10, 13, 16, 19), Sn1-Lpc (22:6) [extracellular] -> 1-Docosahexenoylglycerophosphocholine (Delta 4, 7, 10, 13, 16, 19), Sn1-Lpc (22:6) [cytosol]
   Evidence: PMID 10856719 Closed in the default model.

3814. Transport of 2-Linoleoylglycerophosphocholine, EC 3.6.3.44, 3.6.3.1
   ATP [cytosol] + H2O [cytosol] + 2-Linoleoylglycerophosphocholine [cytosol] -> ADP [cytosol] + H+ [cytosol] + Pi [cytosol] + 2-Linoleoylglycerophosphocholine [extracellular]
   Genes: ABCB4 or ATP8B1 or ATP8B2 or ABCA1 or ATP10A
   Evidence: PMID 9070263, 11355874, 25947375 Closed in the default model.

3815. Transport of 2-Linoleoylglycerophosphocholine, Vescicular
   2-Linoleoylglycerophosphocholine [extracellular] -> 2-Linoleoylglycerophosphocholine [cytosol]
   Evidence: PMID 10856719 Closed in the default model.

3816. Transport of 2-Oleoylglycerophosphocholine, EC 3.6.3.44, 3.6.3.1
   ATP [cytosol] + H2O [cytosol] + 2-Oleoylglycerophosphocholine [cytosol] -> ADP [cytosol] + H+ [cytosol] + Pi [cytosol] + 2-Oleoylglycerophosphocholine [extracellular]
   Genes: ABCB4 or ATP8B1 or ATP8B2 or ABCA1 or ATP10A
   Evidence: PMID 9070263, 11355874, 25947375 Closed in the default model.

3817. Transport of 2-Oleoylglycerophosphocholine, Vescicular
   2-Oleoylglycerophosphocholine [extracellular] -> 2-Oleoylglycerophosphocholine [cytosol]
   Evidence: PMID 10856719 Closed in the default model.

3818. Transport of 2-Stearoylglycerophosphocholine, EC 3.6.3.44, 3.6.3.1
   ATP [cytosol] + H2O [cytosol] + 2-Stearoylglycerophosphocholine [cytosol] -> ADP [cytosol] + H+ [cytosol] + Pi [cytosol] + 2-Stearoylglycerophosphocholine [extracellular]
   Genes: ABCB4 or ATP8B1 or ATP8B2 or ABCA1 or ATP10A
   Evidence: PMID 9070263, 11355874, 25947375 Closed in the default model.

3819. Transport of 2-Stearoylglycerophosphocholine, Vescicular
   2-Stearoylglycerophosphocholine [extracellular] -> 2-Stearoylglycerophosphocholine [cytosol]
   Evidence: PMID 10856719 Closed in the default model.

3820. Transport of 1-Arachidonoyl-Glycero-3-Phosphocholine, EC 3.6.3.44, 3.6.3.1
   ATP [cytosol] + H2O [cytosol] + 1-Arachidonoyl-Glycero-3-Phosphocholine [cytosol] -> ADP [cytosol] + H+ [cytosol] + Pi [cytosol] + 1-Arachidonoyl-Glycero-3-Phosphocholine [extracellular]
   Genes: ABCB4 or ATP8B1 or ATP8B2 or ABCA1 or ATP10A
   Evidence: PMID 9070263, 11355874, 25947375 Closed in the default model.

3821. Transport of 1-Arachidonoyl-Glycero-3-Phosphocholine, Vescicular
   1-Arachidonoyl-Glycero-3-Phosphocholine [extracellular] -> 1-Arachidonoyl-Glycero-3-Phosphocholine [cytosol]
   Evidence: PMID 10856719 Closed in the default model.

3822. Transport of 1-Docosahexaenoylglycerophosphocholine, EC 3.6.3.44, 3.6.3.1
   ATP [cytosol] + H2O [cytosol] + 1-Docosahexaenoylglycerophosphocholine [cytosol] -> ADP [cytosol] + H+ [cytosol] + Pi [cytosol] + 1-Docosahexaenoylglycerophosphocholine [extracellular]
   Genes: ABCB4 or ATP8B1 or ATP8B2 or ABCA1 or ATP10A
   Evidence: PMID 9070263, 11355874, 25947375 Closed in the default model.

3823. Transport of 1-Docosahexaenoylglycerophosphocholine, Vescicular
   1-Docosahexaenoylglycerophosphocholine [extracellular] -> 1-Docosahexaenoylglycerophosphocholine [cytosol]
   Evidence: PMID 10856719 Closed in the default model.

3824. Transport of 1-Eicosadienoylglycerophosphocholine (Delta 11, 14), EC 3.6.3.44, 3.6.3.1
   ATP [cytosol] + H2O [cytosol] + 1-Eicosadienoylglycerophosphocholine (Delta 11,14) [cytosol] -> ADP [cytosol] + H+ [cytosol] + Pi [cytosol] + 1-Eicosadienoylglycerophosphocholine (Delta 11,14) [extracellular]
   Genes: ABCB4 or ATP8B1 or ATP8B2 or ABCA1 or ATP10A
   Evidence: PMID 9070263, 11355874, 25947375 Closed in the default model.

3825. Transport of 1-Eicosadienoylglycerophosphocholine (Delta 11, 14), Vescicular
   1-Eicosadienoylglycerophosphocholine (Delta 11,14) [extracellular] -> 1-Eicosadienoylglycerophosphocholine (Delta 11,14) [cytosol]
   Evidence: PMID 10856719 Closed in the default model.

3826. Transport of 1-Eicosatrienoylglycerophosphocholine (Delta 11, 14, 17), EC 3.6.3.44, 3.6.3.1
   ATP [cytosol] + H2O [cytosol] + 1-Eicosatrienoylglycerophosphocholine (Delta 11, 14, 17) [cytosol] -> ADP [cytosol] + H+ [cytosol] + Pi [cytosol] + 1-Eicosatrienoylglycerophosphocholine (Delta 11, 14, 17) [extracellular]
   Genes: ABCB4 or ATP8B1 or ATP8B2 or ABCA1 or ATP10A
   Evidence: PMID 9070263, 11355874, 25947375 Closed in the default model.

3827. Transport of 1-Eicosatrienoylglycerophosphocholine (Delta 11, 14, 17), Vescicular
   1-Eicosatrienoylglycerophosphocholine (Delta 11, 14, 17) [extracellular] -> 1-Eicosatrienoylglycerophosphocholine (Delta 11, 14, 17) [cytosol]
   Evidence: PMID 10856719 Closed in the default model.

3828. Transport of 1-Heptadecanoylglycerophosphocholine, EC 3.6.3.44, 3.6.3.1
   ATP [cytosol] + H2O [cytosol] + 1-Heptadecanoylglycerophosphocholine [cytosol] -> ADP [cytosol] + H+ [cytosol] + Pi [cytosol] + 1-Heptadecanoylglycerophosphocholine [extracellular]
   Genes: ABCB4 or ATP8B1 or ATP8B2 or ABCA1 or ATP10A
   Evidence: PMID 9070263, 11355874, 25947375 Closed in the default model.

3829. Transport of 1-Heptadecanoylglycerophosphocholine, Vescicular
   1-Heptadecanoylglycerophosphocholine [extracellular] -> 1-Heptadecanoylglycerophosphocholine [cytosol]
   Evidence: PMID 10856719 Closed in the default model.

3830. Transport of 1-Linoleoylglycerophosphocholine (Delta 9, 12), EC 3.6.3.44, 3.6.3.1
   ATP [cytosol] + H2O [cytosol] + 1-Linoleoylglycerophosphocholine (Delta 9,12) [cytosol] -> ADP [cytosol] + H+ [cytosol] + Pi [cytosol] + 1-Linoleoylglycerophosphocholine (Delta 9,12) [extracellular]
   Genes: ABCB4 or ATP8B1 or ATP8B2 or ABCA1 or ATP10A
   Evidence: PMID 9070263, 11355874, 25947375 Closed in the default model.

3831. Transport of 1-Linoleoylglycerophosphocholine (Delta 9, 12), Vescicular, EC 3.6.3.44, 3.6.3.1
   1-Linoleoylglycerophosphocholine (Delta 9,12) [extracellular] -> 1-Linoleoylglycerophosphocholine (Delta 9,12) [cytosol]
   Evidence: PMID 10856719 Closed in the default model.

3832. Transport of 1-Myristoylglycerophosphocholine, EC 3.6.3.44, 3.6.3.1
   ATP [cytosol] + H2O [cytosol] + 1-Myristoylglycerophosphocholine [cytosol] -> ADP [cytosol] + H+ [cytosol] + Pi [cytosol] + 1-Myristoylglycerophosphocholine [extracellular]
   Genes: ABCB4 or ATP8B1 or ATP8B2 or ABCA1 or ATP10A
   Evidence: PMID 9070263, 11355874, 25947375 Closed in the default model.

3833. Transport of 1-Myristoylglycerophosphocholine, Vescicular
   1-Myristoylglycerophosphocholine [extracellular] -> 1-Myristoylglycerophosphocholine [cytosol]
   Evidence: PMID 10856719 Closed in the default model.

3834. Transport of 1-Pentadecanoylglycerophosphocholine, Sn1-Lpc (15:0), EC 3.6.3.44, 3.6.3.1
   ATP [cytosol] + H2O [cytosol] + 1-Pentadecanoylglycerophosphocholine, Sn1-Lpc (15:0) [cytosol] -> ADP [cytosol] + H+ [cytosol] + Pi [cytosol] + 1-Pentadecanoylglycerophosphocholine, Sn1-Lpc (15:0) [extracellular]
   Genes: ABCB4 or ATP8B1 or ATP8B2 or ABCA1 or ATP10A
   Evidence: PMID 9070263, 11355874, 25947375 Closed in the default model.

3835. Transport of 1-Pentadecanoylglycerophosphocholine, Sn1-Lpc (15:0), Vescicular
   1-Pentadecanoylglycerophosphocholine, Sn1-Lpc (15:0) [extracellular] -> 1-Pentadecanoylglycerophosphocholine, Sn1-Lpc (15:0) [cytosol]
   Evidence: PMID 10856719 Closed in the default model.

3836. Transport of 1-Octadeca-Trienoylglycerophosphocholine, Sn1-Lpc (18:3, Delta 9, 12, 15), EC 3.6.3.44, 3.6.3.1
   ATP [cytosol] + H2O [cytosol] + 1-Octadeca-Trienoylglycerophosphocholine, Sn1-Lpc (18:3, Delta 9, 12, 15) [cytosol] -> ADP [cytosol] + H+ [cytosol] + Pi [cytosol] + 1-Octadeca-Trienoylglycerophosphocholine, Sn1-Lpc (18:3, Delta 9, 12, 15) [extracellular]
   Genes: ABCB4 or ATP8B1 or ATP8B2 or ABCA1 or ATP10A
   Evidence: PMID 9070263, 11355874, 25947375 Closed in the default model.

3837. Transport of 1-Octadeca-Trienoylglycerophosphocholine, Sn1-Lpc (18:3, Delta 9, 12, 15), Vescicular
   1-Octadeca-Trienoylglycerophosphocholine, Sn1-Lpc (18:3, Delta 9, 12, 15) [extracellular] -> 1-Octadeca-Trienoylglycerophosphocholine, Sn1-Lpc (18:3, Delta 9, 12, 15) [cytosol]
   Evidence: PMID 10856719 Closed in the default model.

3838. Transport of 1-Octadeca-Trienoylglycerophosphocholine, Sn1-Lpc (18:3, Delta 6, 9, 12), EC 3.6.3.44, 3.6.3.1
   ATP [cytosol] + H2O [cytosol] + 1-Octadeca-Trienoylglycerophosphocholine, Sn1-Lpc (18:3, Delta 6, 9, 12) [cytosol] -> ADP [cytosol] + H+ [cytosol] + Pi [cytosol] + 1-Octadeca-Trienoylglycerophosphocholine, Sn1-Lpc (18:3, Delta 6, 9, 12) [extracellular]
   Genes: ABCB4 or ATP8B1 or ATP8B2 or ABCA1 or ATP10A
   Evidence: PMID 9070263, 11355874, 25947375 Closed in the default model.

3839. Transport of 1-Octadeca-Trienoylglycerophosphocholine, Sn1-Lpc (18:3, Delta 6, 9, 12), Vescicular
   1-Octadeca-Trienoylglycerophosphocholine, Sn1-Lpc (18:3, Delta 6, 9, 12) [extracellular] -> 1-Octadeca-Trienoylglycerophosphocholine, Sn1-Lpc (18:3, Delta 6, 9, 12) [cytosol]
   Evidence: PMID 10856719 Closed in the default model.

3840. Transport of 1-NoNADecanoylglycerophosphocholine, Sn1-Lpc (19:0), EC 3.6.3.44, 3.6.3.1
   ATP [cytosol] + H2O [cytosol] + 1-Nonadecanoylglycerophosphocholine, Sn1-Lpc (19:0) [cytosol] -> ADP [cytosol] + H+ [cytosol] + Pi [cytosol] + 1-Nonadecanoylglycerophosphocholine, Sn1-Lpc (19:0) [extracellular]
   Genes: ABCB4 or ATP8B1 or ATP8B2 or ABCA1 or ATP10A
   Evidence: PMID 9070263, 11355874, 25947375 Closed in the default model.

3841. Transport of 1-NoNADecanoylglycerophosphocholine, Sn1-Lpc (19:0), Vescicular, EC 3.6.3.44, 3.6.3.1
   1-Nonadecanoylglycerophosphocholine, Sn1-Lpc (19:0) [extracellular] -> 1-Nonadecanoylglycerophosphocholine, Sn1-Lpc (19:0) [cytosol]
   Evidence: PMID 10856719 Closed in the default model.

3842. Transport of 1-Eicosenoylglycerophosphocholine (Delta 11) , Sn1-Lpc (20:1), EC 3.6.3.44, 3.6.3.1
   ATP [cytosol] + H2O [cytosol] + 1-Eicosenoylglycerophosphocholine (Delta 11) ,Sn1-Lpc (20:1) [cytosol] -> ADP [cytosol] + H+ [cytosol] + Pi [cytosol] + 1-Eicosenoylglycerophosphocholine (Delta 11) ,Sn1-Lpc (20:1) [extracellular]
   Genes: ABCB4 or ATP8B1 or ATP8B2 or ABCA1 or ATP10A
   Evidence: PMID 9070263, 11355874, 25947375 Closed in the default model.

3843. Transport of 1-Eicosenoylglycerophosphocholine (Delta 11) , Sn1-Lpc (20:1), Vescicular, EC 3.6.3.44, 3.6.3.1
   1-Eicosenoylglycerophosphocholine (Delta 11) ,Sn1-Lpc (20:1) [extracellular] -> 1-Eicosenoylglycerophosphocholine (Delta 11) ,Sn1-Lpc (20:1) [cytosol]
   Evidence: PMID 10856719 Closed in the default model.

3844. Transport of 1-Dihomo-Linolenoylglycerophosphocholine (20:3, Delta 8, 11, 14), Lysopc A C20:3, EC 3.6.3.44, 3.6.3.1
   ATP [cytosol] + H2O [cytosol] + 1-Dihomo-Linolenoylglycerophosphocholine (20:3, Delta 8, 11, 14), Lysopc A C20:3 [cytosol] -> ADP [cytosol] + H+ [cytosol] + Pi [cytosol] + 1-Dihomo-Linolenoylglycerophosphocholine (20:3, Delta 8, 11, 14), Lysopc A C20:3 [extracellular]
   Genes: ABCB4 or ATP8B1 or ATP8B2 or ABCA1 or ATP10A
   Evidence: PMID 9070263, 11355874, 25947375 Closed in the default model.

3845. Transport of 1-Dihomo-Linolenoylglycerophosphocholine (20:3, Delta 8, 11, 14), Lysopc A C20:3, Vescicular, EC 3.6.3.44, 3.6.3.1
   1-Dihomo-Linolenoylglycerophosphocholine (20:3, Delta 8, 11, 14), Lysopc A C20:3 [extracellular] -> 1-Dihomo-Linolenoylglycerophosphocholine (20:3, Delta 8, 11, 14), Lysopc A C20:3 [cytosol]
   Evidence: PMID 10856719 Closed in the default model.

3846. Transport of 1-Eicosatetraenoylglycerophosphocholine (Delta 8, 11, 14, 17), Sn1-Lpc (20:4), EC 3.6.3.44, 3.6.3.1
   ATP [cytosol] + H2O [cytosol] + 1-Eicosatetraenoylglycerophosphocholine (Delta 8, 11, 14, 17), Sn1-Lpc (20:4) [cytosol] -> ADP [cytosol] + H+ [cytosol] + Pi [cytosol] + 1-Eicosatetraenoylglycerophosphocholine (Delta 8, 11, 14, 17), Sn1-Lpc (20:4) [extracellular]
   Genes: ABCB4 or ATP8B1 or ATP8B2 or ABCA1 or ATP10A
   Evidence: PMID 9070263, 11355874, 25947375 Closed in the default model.

3847. Transport of 1-Eicosatetraenoylglycerophosphocholine (Delta 8, 11, 14, 17), Sn1-Lpc (20:4), Vescicular, EC 3.6.3.44, 3.6.3.1
   1-Eicosatetraenoylglycerophosphocholine (Delta 8, 11, 14, 17), Sn1-Lpc (20:4) [extracellular] -> 1-Eicosatetraenoylglycerophosphocholine (Delta 8, 11, 14, 17), Sn1-Lpc (20:4) [cytosol]
   Evidence: PMID 10856719 Closed in the default model.

3848. Transport of 1-Eicosapentenoylglycerophosphocholine (Delta 5, 8, 11, 14, 17), Sn1-Lpc (20:5), EC 3.6.3.44, 3.6.3.1
   ATP [cytosol] + H2O [cytosol] + 1-Eicosapentenoylglycerophosphocholine (Delta 5, 8, 11, 14, 17), Sn1-Lpc (20:5) [cytosol] -> ADP [cytosol] + H+ [cytosol] + Pi [cytosol] + 1-Eicosapentenoylglycerophosphocholine (Delta 5, 8, 11, 14, 17), Sn1-Lpc (20:5) [extracellular]
   Genes: ABCB4 or ATP8B1 or ATP8B2 or ABCA1 or ATP10A
   Evidence: PMID 9070263, 11355874, 25947375 Closed in the default model.

3849. Transport of 1-Eicosapentenoylglycerophosphocholine (Delta 5, 8, 11, 14, 17), Sn1-Lpc (20:5), Vescicular, EC 3.6.3.44, 3.6.3.1
   1-Eicosapentenoylglycerophosphocholine (Delta 5, 8, 11, 14, 17), Sn1-Lpc (20:5) [extracellular] -> 1-Eicosapentenoylglycerophosphocholine (Delta 5, 8, 11, 14, 17), Sn1-Lpc (20:5) [cytosol]
   Evidence: PMID 10856719 Closed in the default model.

3850. Transport of 1-Docosatetraenoylglycerophosphocholine (Delta 7, 10, 13, 16), Sn1-Lpc (22:4), EC 3.6.3.44, 3.6.3.1
   ATP [cytosol] + H2O [cytosol] + 1-Docosatetraenoylglycerophosphocholine (Delta 7, 10, 13, 16), Sn1-Lpc (22:4) [cytosol] -> ADP [cytosol] + H+ [cytosol] + Pi [cytosol] + 1-Docosatetraenoylglycerophosphocholine (Delta 7, 10, 13, 16), Sn1-Lpc (22:4) [extracellular]
   Genes: ABCB4 or ATP8B1 or ATP8B2 or ABCA1 or ATP10A
   Evidence: PMID 9070263, 11355874, 25947375 Closed in the default model.

3851. Transport of 1-Docosatetraenoylglycerophosphocholine (Delta 7, 10, 13, 16), Sn1-Lpc (22:4), Vescicular, EC 3.6.3.44, 3.6.3.1
   1-Docosatetraenoylglycerophosphocholine (Delta 7, 10, 13, 16), Sn1-Lpc (22:4) [extracellular] -> 1-Docosatetraenoylglycerophosphocholine (Delta 7, 10, 13, 16), Sn1-Lpc (22:4) [cytosol]
   Evidence: PMID 10856719 Closed in the default model.

3852. Transport of 1-Docosapentenoylglycerophosphocholine (Delta 7, 10, 13, 16, 19), Sn1-Lpc (22:5)-W3, EC 3.6.3.44, 3.6.3.1
   ATP [cytosol] + H2O [cytosol] + 1-Docosapentenoylglycerophosphocholine (Delta 7, 10, 13, 16, 19), Sn1-Lpc (22:5)-W3 [cytosol] -> ADP [cytosol] + H+ [cytosol] + Pi [cytosol] + 1-Docosapentenoylglycerophosphocholine (Delta 7, 10, 13, 16, 19), Sn1-Lpc (22:5)-W3 [extracellular]
   Genes: ABCB4 or ATP8B1 or ATP8B2 or ABCA1 or ATP10A
   Evidence: PMID 9070263, 11355874, 25947375 Closed in the default model.

3853. Transport of 1-Docosapentenoylglycerophosphocholine (Delta 7, 10, 13, 16, 19), Sn1-Lpc (22:5)-W3, Vescicular, EC 3.6.3.44, 3.6.3.1
   1-Docosapentenoylglycerophosphocholine (Delta 7, 10, 13, 16, 19), Sn1-Lpc (22:5)-W3 [extracellular] -> 1-Docosapentenoylglycerophosphocholine (Delta 7, 10, 13, 16, 19), Sn1-Lpc (22:5)-W3 [cytosol]
   Evidence: PMID 10856719 Closed in the default model.

3854. Transport of 1-Docosapentenoylglycerophosphocholine (Delta 4, 7, 10, 13, 16), Sn1-Lpc (22:5)-W6, EC 3.6.3.44, 3.6.3.1
   ATP [cytosol] + H2O [cytosol] + 1-Docosapentenoylglycerophosphocholine (Delta 4, 7, 10, 13, 16), Sn1-Lpc (22:5)-W6 [cytosol] -> ADP [cytosol] + H+ [cytosol] + Pi [cytosol] + 1-Docosapentenoylglycerophosphocholine (Delta 4, 7, 10, 13, 16), Sn1-Lpc (22:5)-W6 [extracellular]
   Genes: ABCB4 or ATP8B1 or ATP8B2 or ABCA1 or ATP10A
   Evidence: PMID 9070263, 11355874, 25947375 Closed in the default model.

3855. Transport of 1-Docosapentenoylglycerophosphocholine (Delta 4, 7, 10, 13, 16), Sn1-Lpc (22:5)-W6, Vescicular, EC 3.6.3.44, 3.6.3.1
   1-Docosapentenoylglycerophosphocholine (Delta 4, 7, 10, 13, 16), Sn1-Lpc (22:5)-W6 [extracellular] -> 1-Docosapentenoylglycerophosphocholine (Delta 4, 7, 10, 13, 16), Sn1-Lpc (22:5)-W6 [cytosol]
   Evidence: PMID 10856719 Closed in the default model.

3856. Transport of 1-Lignocericylglycerophosphocholine (24:0), Lysopc A C24, EC 3.6.3.44, 3.6.3.1
   ATP [cytosol] + H2O [cytosol] + 1-Lignocericylglycerophosphocholine (24:0), Lysopc A C24 [cytosol] -> ADP [cytosol] + H+ [cytosol] + Pi [cytosol] + 1-Lignocericylglycerophosphocholine (24:0), Lysopc A C24 [extracellular]
   Genes: ABCB4 or ATP8B1 or ATP8B2 or ABCA1 or ATP10A
   Evidence: PMID 9070263, 11355874, 25947375 Closed in the default model.

3857. Transport of 1-Lignocericylglycerophosphocholine (24:0), Lysopc A C24, Vescicular, EC 3.6.3.44, 3.6.3.1
   1-Lignocericylglycerophosphocholine (24:0), Lysopc A C24 [extracellular] -> 1-Lignocericylglycerophosphocholine (24:0), Lysopc A C24 [cytosol]
   Evidence: PMID 10856719 Closed in the default model.

3858. Transport of 1-Oleoylglycerophosphocholine (Delta 9), EC 3.6.3.44, 3.6.3.1
   ATP [cytosol] + H2O [cytosol] + 1-Oleoylglycerophosphocholine (Delta 9) [cytosol] -> ADP [cytosol] + H+ [cytosol] + Pi [cytosol] + 1-Oleoylglycerophosphocholine (Delta 9) [extracellular]
   Genes: ABCB4 or ATP8B1 or ATP8B2 or ABCA1 or ATP10A
   Evidence: PMID 9070263, 11355874, 25947375 Closed in the default model.

3859. Transport of 1-Oleoylglycerophosphocholine (Delta 9), Vescicular, EC 3.6.3.44, 3.6.3.1
   1-Oleoylglycerophosphocholine (Delta 9) [extracellular] -> 1-Oleoylglycerophosphocholine (Delta 9) [cytosol]
   Evidence: PMID 10856719 Closed in the default model.

3860. Transport of 1-Palmitoleoylglycerophosphocholine (Delta 9), EC 3.6.3.44, 3.6.3.1
   ATP [cytosol] + H2O [cytosol] + 1-Palmitoleoylglycerophosphocholine (Delta 9) [cytosol] -> ADP [cytosol] + H+ [cytosol] + Pi [cytosol] + 1-Palmitoleoylglycerophosphocholine (Delta 9) [extracellular]
   Genes: ABCB4 or ATP8B1 or ATP8B2 or ABCA1 or ATP10A
   Evidence: PMID 9070263, 11355874, 25947375 Closed in the default model.

3861. Transport of 1-Palmitoleoylglycerophosphocholine (Delta 9), Vescicular, EC 3.6.3.44, 3.6.3.1
   1-Palmitoleoylglycerophosphocholine (Delta 9) [extracellular] -> 1-Palmitoleoylglycerophosphocholine (Delta 9) [cytosol]
   Evidence: PMID 10856719 Closed in the default model.

3862. Transport of 1-Stearoylglycerophosphocholine, EC 3.6.3.44, 3.6.3.1
   ATP [cytosol] + H2O [cytosol] + 1-Stearoylglycerophosphocholine [cytosol] -> ADP [cytosol] + H+ [cytosol] + Pi [cytosol] + 1-Stearoylglycerophosphocholine [extracellular]
   Genes: ABCB4 or ATP8B1 or ATP8B2 or ABCA1 or ATP10A
   Evidence: PMID 9070263, 11355874, 25947375 Closed in the default model.

3863. Transport of 1-Stearoylglycerophosphocholine, Vescicular, EC 3.6.3.44, 3.6.3.1
   1-Stearoylglycerophosphocholine [extracellular] -> 1-Stearoylglycerophosphocholine [cytosol]
   Evidence: PMID 10856719 Closed in the default model.

3864. Transport of 1-Didecanoylglycerophosphoethanolamine (C12:0 Pe), EC 3.6.3.1
   ATP [cytosol] + H2O [cytosol] + 1-Didecanoylglycerophosphoethanolamine (C12:0 Pe) [cytosol] -> ADP [cytosol] + H+ [cytosol] + Pi [cytosol] + 1-Didecanoylglycerophosphoethanolamine (C12:0 Pe) [extracellular]
   Genes: ATP11A or ATP11C
   Evidence: PMID 25947375 Closed in the default model.

3865. Transport of 1-Didecanoylglycerophosphoethanolamine (C12:0 Pe), Vescicular, EC 3.6.3.44, 3.6.3.1
   1-Didecanoylglycerophosphoethanolamine (C12:0 Pe) [extracellular] -> 1-Didecanoylglycerophosphoethanolamine (C12:0 Pe) [cytosol]
   Evidence: PMID 10856719 Closed in the default model.

3866. Transport of 1-Tridecanoylglycerophosphoethanolamine (C13:0 Pe), EC 3.6.3.1
   ATP [cytosol] + H2O [cytosol] + 1-Tridecanoylglycerophosphoethanolamine (C13:0 Pe) [cytosol] -> ADP [cytosol] + H+ [cytosol] + Pi [cytosol] + 1-Tridecanoylglycerophosphoethanolamine (C13:0 Pe) [extracellular]
   Genes: ATP11A or ATP11C
   Evidence: PMID 25947375 Closed in the default model.

3867. Transport of 1-Tridecanoylglycerophosphoethanolamine (C13:0 Pe), Vescicular, EC 3.6.3.44, 3.6.3.1
   1-Tridecanoylglycerophosphoethanolamine (C13:0 Pe) [extracellular] -> 1-Tridecanoylglycerophosphoethanolamine (C13:0 Pe) [cytosol]
   Evidence: PMID 10856719 Closed in the default model.

3868. Transport of 1-Myristoylglycerophosphoethanolamine (C14:0 Pe), EC 3.6.3.1
   ATP [cytosol] + H2O [cytosol] + 1-Myristoylglycerophosphoethanolamine (C14:0 Pe) [cytosol] -> ADP [cytosol] + H+ [cytosol] + Pi [cytosol] + 1-Myristoylglycerophosphoethanolamine (C14:0 Pe) [extracellular]
   Genes: ATP11A or ATP11C
   Evidence: PMID 25947375 Closed in the default model.

3869. Transport of 1-Myristoylglycerophosphoethanolamine (C14:0 Pe), Vescicular, EC 3.6.3.44, 3.6.3.1
   1-Myristoylglycerophosphoethanolamine (C14:0 Pe) [extracellular] -> 1-Myristoylglycerophosphoethanolamine (C14:0 Pe) [cytosol]
   Evidence: PMID 10856719 Closed in the default model.

3870. Transport of 1-Pentadecanoylglycerophosphoethanolamine (C15:0 Pe), EC 3.6.3.1
   ATP [cytosol] + H2O [cytosol] + 1-Pentadecanoylglycerophosphoethanolamine (C15:0 Pe) [cytosol] -> ADP [cytosol] + H+ [cytosol] + Pi [cytosol] + 1-Pentadecanoylglycerophosphoethanolamine (C15:0 Pe) [extracellular]
   Genes: ATP11A or ATP11C
   Evidence: PMID 25947375 Closed in the default model.

3871. Transport of 1-Pentadecanoylglycerophosphoethanolamine (C15:0 Pe), Vescicular, EC 3.6.3.44, 3.6.3.1
   1-Pentadecanoylglycerophosphoethanolamine (C15:0 Pe) [extracellular] -> 1-Pentadecanoylglycerophosphoethanolamine (C15:0 Pe) [cytosol]
   Evidence: PMID 10856719 Closed in the default model.

3872. Transport of 1-Hexadecenoylglycerophosphoethanolamine (C16:1 Pe, Delta 9), EC 3.6.3.1
   ATP [cytosol] + H2O [cytosol] + 1-Hexadecenoylglycerophosphoethanolamine (C16:1 Pe, Delta 9) [cytosol] -> ADP [cytosol] + H+ [cytosol] + Pi [cytosol] + 1-Hexadecenoylglycerophosphoethanolamine (C16:1 Pe, Delta 9) [extracellular]
   Genes: ATP11A or ATP11C
   Evidence: PMID 25947375 Closed in the default model.

3873. Transport of 1-Hexadecenoylglycerophosphoethanolamine (C16:1 Pe, Delta 9), Vescicular, EC 3.6.3.44, 3.6.3.1
   1-Hexadecenoylglycerophosphoethanolamine (C16:1 Pe, Delta 9) [extracellular] -> 1-Hexadecenoylglycerophosphoethanolamine (C16:1 Pe, Delta 9) [cytosol]
   Evidence: PMID 10856719 Closed in the default model.

3874. Transport of 1-Heptadecanoylglycerophosphoethanolamine (C17:0 Pe), EC 3.6.3.1
   ATP [cytosol] + H2O [cytosol] + 1-Heptadecanoylglycerophosphoethanolamine (C17:0 Pe) [cytosol] -> ADP [cytosol] + H+ [cytosol] + Pi [cytosol] + 1-Heptadecanoylglycerophosphoethanolamine (C17:0 Pe) [extracellular]
   Genes: ATP11A or ATP11C
   Evidence: PMID 25947375 Closed in the default model.

3875. Transport of 1-Heptadecanoylglycerophosphoethanolamine (C17:0 Pe), Vescicular, EC 3.6.3.44, 3.6.3.1
   1-Heptadecanoylglycerophosphoethanolamine (C17:0 Pe) [extracellular] -> 1-Heptadecanoylglycerophosphoethanolamine (C17:0 Pe) [cytosol]
   Evidence: PMID 10856719 Closed in the default model.

3876. 1-Eicosatrienoylglycerophosphoethanolamine (Delta 11, 14, 17), Lpe (20:3), EC 3.6.3.1
   ATP [cytosol] + H2O [cytosol] + 1-Eicosatrienoylglycerophosphoethanolamine (Delta 11, 14, 17), Lpe (20:3) [cytosol] -> ADP [cytosol] + H+ [cytosol] + Pi [cytosol] + 1-Eicosatrienoylglycerophosphoethanolamine (Delta 11, 14, 17), Lpe (20:3) [extracellular]
   Genes: ATP11A or ATP11C
   Evidence: PMID 25947375 Closed in the default model.

3877. 1-Eicosatrienoylglycerophosphoethanolamine (Delta 11, 14, 17), Lpe (20:3), Vescicular, EC 3.6.3.44, 3.6.3.1
   1-Eicosatrienoylglycerophosphoethanolamine (Delta 11, 14, 17), Lpe (20:3) [extracellular] -> 1-Eicosatrienoylglycerophosphoethanolamine (Delta 11, 14, 17), Lpe (20:3) [cytosol]
   Evidence: PMID 10856719 Closed in the default model.

3878. Transport of 1-Docosahexenoylglyceroethanolamine (Delta 4, 7, 10, 13, 16, 19), Lpe (22:6), EC 3.6.3.1
   ATP [cytosol] + H2O [cytosol] + 1-Docosahexenoylglyceroethanolamine (Delta 4, 7, 10, 13, 16, 19), Lpe (22:6) [cytosol] -> ADP [cytosol] + H+ [cytosol] + Pi [cytosol] + 1-Docosahexenoylglyceroethanolamine (Delta 4, 7, 10, 13, 16, 19), Lpe (22:6) [extracellular]
   Genes: ATP11A or ATP11C
   Evidence: PMID 25947375 Closed in the default model.

3879. Transport of 1-Docosahexenoylglyceroethanolamine (Delta 4, 7, 10, 13, 16, 19), Lpe (22:6), Vescicular, EC 3.6.3.44, 3.6.3.1
   1-Docosahexenoylglyceroethanolamine (Delta 4, 7, 10, 13, 16, 19), Lpe (22:6) [extracellular] -> 1-Docosahexenoylglyceroethanolamine (Delta 4, 7, 10, 13, 16, 19), Lpe (22:6) [cytosol]
   Evidence: PMID 10856719 Closed in the default model.

3880. Transport of 2-Linoleoylglycerophosphoethanolamine, EC 3.6.3.1
   ATP [cytosol] + H2O [cytosol] + 2-Linoleoylglycerophosphoethanolamine [cytosol] -> ADP [cytosol] + H+ [cytosol] + Pi [cytosol] + 2-Linoleoylglycerophosphoethanolamine [extracellular]
   Genes: ATP11A or ATP11C
   Evidence: PMID 25947375 Closed in the default model.

3881. Transport of 2-Linoleoylglycerophosphoethanolamine, Vescicular, EC 3.6.3.44, 3.6.3.1
   2-Linoleoylglycerophosphoethanolamine [extracellular] -> 2-Linoleoylglycerophosphoethanolamine [cytosol]
   Evidence: PMID 10856719 Closed in the default model.

3882. Transport of 1-Arachidonoyl-Sn-Glycero-3-Phosphoethanolamine, EC 3.6.3.1
   ATP [cytosol] + H2O [cytosol] + 1-Arachidonoyl-Sn-Glycero-3-Phosphoethanolamine [cytosol] -> ADP [cytosol] + H+ [cytosol] + Pi [cytosol] + 1-Arachidonoyl-Sn-Glycero-3-Phosphoethanolamine [extracellular]
   Genes: ATP11A or ATP11C
   Evidence: PMID 25947375 Closed in the default model.

3883. Transport of 1-Arachidonoyl-Sn-Glycero-3-Phosphoethanolamine, Vescicular, EC 3.6.3.44, 3.6.3.1
   1-Arachidonoyl-Sn-Glycero-3-Phosphoethanolamine [extracellular] -> 1-Arachidonoyl-Sn-Glycero-3-Phosphoethanolamine [cytosol]
   Evidence: PMID 10856719 Closed in the default model.

3884. Transport of 1-Dihomo-Linolenoylglycerophosphoethanolamine (20:3, Delta 8, 11, 14), EC 3.6.3.1
   ATP [cytosol] + H2O [cytosol] + 1-Dihomo-Linolenoylglycerophosphoethanolamine (20:3, Delta 8, 11, 14) [cytosol] -> ADP [cytosol] + H+ [cytosol] + Pi [cytosol] + 1-Dihomo-Linolenoylglycerophosphoethanolamine (20:3, Delta 8, 11, 14) [extracellular]
   Genes: ATP11A or ATP11C
   Evidence: PMID 25947375 Closed in the default model.

3885. Transport of 1-Dihomo-Linolenoylglycerophosphoethanolamine (20:3, Delta 8, 11, 14), Vescicular, EC 3.6.3.44, 3.6.3.1
   1-Dihomo-Linolenoylglycerophosphoethanolamine (20:3, Delta 8, 11, 14) [extracellular] -> 1-Dihomo-Linolenoylglycerophosphoethanolamine (20:3, Delta 8, 11, 14) [cytosol]
   Evidence: PMID 10856719 Closed in the default model.

3886. Transport of 1-Linoleoylglycerophosphoethanolamine (Delta 9, 12), EC 3.6.3.1
   ATP [cytosol] + H2O [cytosol] + 1-Linoleoylglycerophosphoethanolamine (Delta 9,12) [cytosol] -> ADP [cytosol] + H+ [cytosol] + Pi [cytosol] + 1-Linoleoylglycerophosphoethanolamine (Delta 9,12) [extracellular]
   Genes: ATP11A or ATP11C
   Evidence: PMID 25947375 Closed in the default model.

3887. Transport of 1-Linoleoylglycerophosphoethanolamine (Delta 9, 12), Vescicular, EC 3.6.3.44, 3.6.3.1
   1-Linoleoylglycerophosphoethanolamine (Delta 9,12) [extracellular] -> 1-Linoleoylglycerophosphoethanolamine (Delta 9,12) [cytosol]
   Evidence: PMID 10856719 Closed in the default model.

3888. Transport of 1-Palmitoylglycerophosphoethanolamine, EC 3.6.3.1
   ATP [cytosol] + H2O [cytosol] + 1-Palmitoylglycerophosphoethanolamine [cytosol] -> ADP [cytosol] + H+ [cytosol] + Pi [cytosol] + 1-Palmitoylglycerophosphoethanolamine [extracellular]
   Genes: ATP11A or ATP11C
   Evidence: PMID 25947375 Closed in the default model.

3889. Transport of 1-Palmitoylglycerophosphoethanolamine, Vescicular, EC 3.6.3.1
   1-Palmitoylglycerophosphoethanolamine [extracellular] -> 1-Palmitoylglycerophosphoethanolamine [cytosol]
   Evidence: PMID 10856719 Closed in the default model.

3890. Transport of 1-Oleoylglycerophosphoethanolamine (Delta 9), EC 3.6.3.1
   ATP [cytosol] + H2O [cytosol] + 1-Oleoylglycerophosphoethanolamine (Delta 9) [cytosol] -> ADP [cytosol] + H+ [cytosol] + Pi [cytosol] + 1-Oleoylglycerophosphoethanolamine (Delta 9) [extracellular]
   Genes: ATP11A or ATP11C
   Evidence: PMID 25947375 Closed in the default model.

3891. Transport of 1-Oleoylglycerophosphoethanolamine (Delta 9), Vescicular, EC 3.6.3.1
   1-Oleoylglycerophosphoethanolamine (Delta 9) [extracellular] -> 1-Oleoylglycerophosphoethanolamine (Delta 9) [cytosol]
   Evidence: PMID 10856719 Closed in the default model.

3892. Transport of 1-Palmitoylglycerophosphocholine, EC 3.6.3.44, 3.6.3.1
   ATP [cytosol] + H2O [cytosol] + 1-Palmitoylglycerophosphocholine [cytosol] -> ADP [cytosol] + H+ [cytosol] + Pi [cytosol] + 1-Palmitoylglycerophosphocholine [extracellular]
   Genes: ABCB4 or ATP8B1 or ATP8B2 or ABCA1 or ATP10A
   Evidence: PMID 9070263, 11355874, 25947375 Closed in the default model.

3893. Transport of 1-Palmitoylglycerophosphocholine, Vescicular, EC 3.6.3.44, 3.6.3.1
   1-Palmitoylglycerophosphocholine [extracellular] -> 1-Palmitoylglycerophosphocholine [cytosol]
   Evidence: PMID 10856719 Closed in the default model.

3894. Transport of 1-Stearoylglycerophosphoethanolamine, EC 3.6.3.1
   ATP [cytosol] + H2O [cytosol] + 1-Stearoylglycerophosphoethanolamine [cytosol] -> ADP [cytosol] + H+ [cytosol] + Pi [cytosol] + 1-Stearoylglycerophosphoethanolamine [extracellular]
   Genes: ATP11A or ATP11C
   Evidence: PMID 25947375 Closed in the default model.

3895. Transport of 1-Stearoylglycerophosphoethanolamine, Vescicular, EC 3.6.3.1
   1-Stearoylglycerophosphoethanolamine [extracellular] -> 1-Stearoylglycerophosphoethanolamine [cytosol]
   Evidence: PMID 10856719 Closed in the default model.

3896. Transport of Sphingomyelin (D18:0/24:1)
   Sm (D18:0/24:1), Sphingomyelin [cytosol] -> Sm (D18:0/24:1), Sphingomyelin [extracellular] Closed in the default model.

3897. Transport of Sphingomyelin (D18:0/24:1) Vescicular Transport, EC 3.6.3.1
   Sm (D18:0/24:1), Sphingomyelin [extracellular] -> Sm (D18:0/24:1), Sphingomyelin [cytosol]
   Evidence: PMID 11581500, 10856719 Closed in the default model.

3898. Transport of Sphingomyelin (D18:0/24:1), Active Transport, EC 3.6.3.44
   ATP [cytosol] + H2O [cytosol] + Sm (D18:0/24:1), Sphingomyelin [cytosol] -> ADP [cytosol] + H+ [cytosol] + Pi [cytosol] + Sm (D18:0/24:1), Sphingomyelin [extracellular]
   Genes: ABCB1 or ABCC1 Closed in the default model.

3899. Transport of Sphingomyelin (D18:1/14:0)
   Sm (D18:1/14:0), Sphingomyelin [cytosol] -> Sm (D18:1/14:0), Sphingomyelin [extracellular] Closed in the default model.

3900. Transport of Sphingomyelin (D18:1/14:0), Vescicular Transport, EC 3.6.3.1
   Sm (D18:1/14:0), Sphingomyelin [extracellular] -> Sm (D18:1/14:0), Sphingomyelin [cytosol]
   Evidence: PMID 11581500, 10856719 Closed in the default model.

3901. Transport of Sphingomyelin (D18:1/14:0), Active Transport, EC 3.6.3.44
   ATP [cytosol] + H2O [cytosol] + Sm (D18:1/14:0), Sphingomyelin [cytosol] -> ADP [cytosol] + H+ [cytosol] + Pi [cytosol] + Sm (D18:1/14:0), Sphingomyelin [extracellular]
   Genes: ABCB1 or ABCC1 Closed in the default model.

3902. Transport of Sphingomyelin (D18:1/15:0)
   Sm (D18:1/15:0), Sphingomyelin [cytosol] -> Sm (D18:1/15:0), Sphingomyelin [extracellular] Closed in the default model.

3903. Transport of Sphingomyelin (D18:1/15:0), Vescicular Transport, EC 3.6.3.1
   Sm (D18:1/15:0), Sphingomyelin [extracellular] -> Sm (D18:1/15:0), Sphingomyelin [cytosol]
   Evidence: PMID 11581500, 10856719 Closed in the default model.

3904. Transport of Sphingomyelin (D18:1/15:0), Active Transport, EC 3.6.3.44
   ATP [cytosol] + H2O [cytosol] + Sm (D18:1/15:0), Sphingomyelin [cytosol] -> ADP [cytosol] + H+ [cytosol] + Pi [cytosol] + Sm (D18:1/15:0), Sphingomyelin [extracellular]
   Genes: ABCB1 or ABCC1 Closed in the default model.

3905. Transport of Sphingomyelin (D18:1/16:0)
   Sm (D18:1/16:0), Sphingomyelin [cytosol] -> Sm (D18:1/16:0), Sphingomyelin [extracellular] Closed in the default model.

3906. Transport of Sphingomyelin (D18:1/16:0), Vescicular Transport, EC 3.6.3.1
   Sm (D18:1/16:0), Sphingomyelin [extracellular] -> Sm (D18:1/16:0), Sphingomyelin [cytosol]
   Evidence: PMID 11581500, 10856719 Closed in the default model.

3907. Transport of Sphingomyelin (D18:1/16:0), Active Transport, EC 3.6.3.44
   ATP [cytosol] + H2O [cytosol] + Sm (D18:1/16:0), Sphingomyelin [cytosol] -> ADP [cytosol] + H+ [cytosol] + Pi [cytosol] + Sm (D18:1/16:0), Sphingomyelin [extracellular]
   Genes: ABCB1 or ABCC1 Closed in the default model.

3908. Transport of Sphingomyelin (D18:1/16:1)
   Sm (D18:1/16:1), Sphingomyelin [cytosol] -> Sm (D18:1/16:1), Sphingomyelin [extracellular] Closed in the default model.

3909. Transport of Sphingomyelin (D18:1/16:1), Vescicular Transport, EC 3.6.3.1
   Sm (D18:1/16:1), Sphingomyelin [extracellular] -> Sm (D18:1/16:1), Sphingomyelin [cytosol]
   Evidence: PMID 11581500, 10856719 Closed in the default model.

3910. Transport of Sphingomyelin (D18:1/16:1), Active Transport, EC 3.6.3.44
   ATP [cytosol] + H2O [cytosol] + Sm (D18:1/16:1), Sphingomyelin [cytosol] -> ADP [cytosol] + H+ [cytosol] + Pi [cytosol] + Sm (D18:1/16:1), Sphingomyelin [extracellular]
   Genes: ABCB1 or ABCC1 Closed in the default model.

3911. Transport of Sphingomyelin (D18:1/17:0), EC 2.3.1.13
   Sm (D18:1/17:0), Sphingomyelin [cytosol] -> Sm (D18:1/17:0), Sphingomyelin [extracellular] Closed in the default model.

3912. Transport of Sphingomyelin (D18:1/17:0), Vescicular, EC 3.6.3.1
   Sm (D18:1/17:0), Sphingomyelin [extracellular] -> Sm (D18:1/17:0), Sphingomyelin [cytosol]
   Evidence: PMID 11581500, 10856719 Closed in the default model.

3913. Transport of Sphingomyelin (D18:1/17:0), Active, EC 3.6.3.44
   ATP [cytosol] + H2O [cytosol] + Sm (D18:1/17:0), Sphingomyelin [cytosol] -> ADP [cytosol] + H+ [cytosol] + Pi [cytosol] + Sm (D18:1/17:0), Sphingomyelin [extracellular]
   Genes: ABCB1 or ABCC1 Closed in the default model.

3914. Transport of Sphingomyelin (D18:1/18:0)
   Sm (D18:1/18:0), Sphingomyelin [cytosol] -> Sm (D18:1/18:0), Sphingomyelin [extracellular] Closed in the default model.

3915. Transport of Sphingomyelin (D18:1/18:0), Vescicular
   Sm (D18:1/18:0), Sphingomyelin [extracellular] -> Sm (D18:1/18:0), Sphingomyelin [cytosol]
   Evidence: PMID 11581500, 10856719 Closed in the default model.

3916. Transport of Sphingomyelin (D18:1/18:0), Active, EC 3.6.3.44
   ATP [cytosol] + H2O [cytosol] + Sm (D18:1/18:0), Sphingomyelin [cytosol] -> ADP [cytosol] + H+ [cytosol] + Pi [cytosol] + Sm (D18:1/18:0), Sphingomyelin [extracellular]
   Genes: ABCB1 or ABCC1 Closed in the default model.

3917. Transport of Sphingomyelin (D18:1/18:1)
   Sm (D18:1/18:1), Sphingomyelin [cytosol] -> Sm (D18:1/18:1), Sphingomyelin [extracellular] Closed in the default model.

3918. Transport of Sphingomyelin (D18:1/18:1), Vescicular
   Sm (D18:1/18:1), Sphingomyelin [extracellular] -> Sm (D18:1/18:1), Sphingomyelin [cytosol]
   Evidence: PMID 11581500, 10856719 Closed in the default model.

3919. Transport of Sphingomyelin (D18:1/18:1), Active, EC 3.6.3.44
   ATP [cytosol] + H2O [cytosol] + Sm (D18:1/18:1), Sphingomyelin [cytosol] -> ADP [cytosol] + H+ [cytosol] + Pi [cytosol] + Sm (D18:1/18:1), Sphingomyelin [extracellular]
   Genes: ABCB1 or ABCC1 Closed in the default model.